Cardiolipin Biosynthesis CL(i-13:0/i-18:0/i-15:0/a-15:0)[rac] (PW551329)

Organism: Mus musculus
Category: Metabolic
Propagated by homology from PW482510

Description:
Cardiolipin (CL) is an important component of the inner mitochondrial membrane where it constitutes about 20% of the total lipid composition. It is essential for the optimal function of numerous enzymes that are involved in mitochondrial energy metabolism (Wikipedia). Cardiolipin biosynthesis occurs mainly in the mitochondria, but there also exists an alternative synthesis route for CDP-diacylglycerol that takes place in the endoplasmic reticulum. This second route may supplement this pathway. All membrane-localized enzymes are coloured dark green in the image. First, dihydroxyacetone phosphate (or glycerone phosphate) from glycolysis is used by the cytosolic enzyme glycerol-3-phosphate dehydrogenase [NAD(+)] to synthesize sn-glycerol 3-phosphate. Second, the mitochondrial outer membrane enzyme glycerol-3-phosphate acyltransferase esterifies an acyl-group to the sn-1 position of sn-glycerol 3-phosphate to form 1-acyl-sn-glycerol 3-phosphate (lysophosphatidic acid or LPA). Third, the enzyme 1-acyl-sn-glycerol-3-phosphate acyltransferase converts LPA into phosphatidic acid (PA or 1,2-diacyl-sn-glycerol 3-phosphate) by esterifying an acyl-group to the sn-2 position of the glycerol backbone. PA is then transferred to the inner mitochondrial membrane to continue cardiolipin synthesis. Fourth, magnesium-dependent phosphatidate cytidylyltransferase catalyzes the conversion of PA into CDP-diacylglycerol. Fifth, CDP-diacylglycerol--glycerol-3-phosphate 3-phosphatidyltransferase synthesizes phosphatidylglycerophosphate (PGP). Sixth, phosphatidylglycerophosphatase and protein-tyrosine phosphatase dephosphorylates PGP to form phosphatidylglycerol (PG). Last, cardiolipin synthase catalyzes the synthesis of cardiolipin by transferring a phosphatidyl group from a second CDP-diacylglycerol to PG. It requires a divalent metal cation cofactor.

Proteins:
Glycerol-3-phosphate dehydrogenase [NAD(+)], cytoplasmic (Gpd1, P13707); Glycerol-3-phosphate dehydrogenase [NAD(+)], cytoplasmic (Gpd1, Q5DTS5); 1-Acyl-sn-glycerol-3-phosphate acyltransferase epsilon (Agpat5, Q9D1E8); 1-acyl-sn-glycerol-3-phosphate acyltransferase epsilon (Agpat5, Q8CGN6); Phosphatidate cytidylyltransferase 2 (Cds2, Q99L43); Phosphatidate cytidylyltransferase 2 (Cds2, Q6NSU1); CDP-diacylglycerol--glycerol-3-phosphate 3-phosphatidyltransferase, mitochondrial (Pgs1, Q8BHF7); CDP-diacylglycerol--glycerol-3-phosphate 3-phosphatidyltransferase, mitochondrial (Pgs1, Q8R4R7); Phosphatidylglycerophosphatase and protein-tyrosine phosphatase 1 (Ptpmt1, Q66GT5); Phosphatidylglycerophosphatase and protein-tyrosine phosphatase 1 (Ptpmt1, Q9D622); Glycerol-3-phosphate acyltransferase; Cardiolipin synthase

Genes in the diagram:
Gpam, Crls1

Metabolites:
CDP-DG(i-13:0/i-18:0); CDP-DG(i-15:0/a-15:0); Coenzyme A; Cytidine monophosphate; Cytidine triphosphate; Dihydroxyacetone phosphate; Glycerol 3-phosphate; Hydrogen Ion; Isooctadecanoyl-CoA; Isotridecanoyl-CoA; LysoPA(i-13:0/0:0); NAD; NADH; PA(i-13:0/i-18:0); PG(16:0/16:0); PGP(i-13:0/i-18:0); Phosphate; Pyrophosphate; Water

Reactions among these elements:
1. Dihydroxyacetone phosphate + NADH => Glycerol 3-phosphate + NAD; enzyme: Glycerol-3-phosphate dehydrogenase [NAD(+)], cytoplasmic (Gpd1)
2. Isotridecanoyl-CoA + Glycerol 3-phosphate => Coenzyme A + LysoPA(i-13:0/0:0); enzyme: Glycerol-3-phosphate acyltransferase
3. LysoPA(i-13:0/0:0) + Isooctadecanoyl-CoA => PA(i-13:0/i-18:0) + Coenzyme A; enzyme: 1-Acyl-sn-glycerol-3-phosphate acyltransferase epsilon
4. Cytidine triphosphate + PA(i-13:0/i-18:0) => Pyrophosphate + CDP-DG(i-13:0/i-18:0); enzyme: Phosphatidate cytidylyltransferase 2
5. CDP-DG(i-13:0/i-18:0) + Glycerol 3-phosphate => PGP(i-13:0/i-18:0) + Cytidine monophosphate; enzyme: CDP-diacylglycerol--glycerol-3-phosphate 3-phosphatidyltransferase, mitochondrial